P3_H7 (Mvgnu/glyclact), a genome-scale metabolic model of an organism or community that the file does not name: subsystems with one or two reactions
The model file names no subsystems; reactions are grouped by the subsystem or pathway that their identifiers have in BiGG, VMH, KEGG or MetaCyc, so a group may be only a fragment of its pathway.

Alternate Carbon and Nitrogen source, Hydroxy proline metabolism
- Cis 4 Hydroxy D proline + 2 Ferricytochrome c C42H52FeN8O6S2 => 1 pyrroline 4 hydroxy 2 carboxylate + 2 Ferrocytochrome c C42H53FeN8O6S2 + H+ in the cytosol. Cis 4 hydroxy D proline oxidase, encoded by NDCMDGGI_02594.
- 1 pyrroline 4 hydroxy 2 carboxylate + H2O + H+ => 2 5 Dioxopentanoate + Ammonium in the cytosol. 1 Pyrroline 4 hydroxy 2 carboxylate aminohydrolase  decyclizing, no gene assigned.

Complex Alcohol Metabolism
- (S)-3-Methyl-2-oxopentanoate + H+ => 2 methylbutyraldehyde + CO2 in the cytosol. 3 Methyl 2 oxopentanoate decarboxylase (EC 4.1.1.72), encoded by NDCMDGGI_02962.

Benzoate degradation
- CoA + 3-Oxoadipyl-CoA => Acetyl-CoA + Succinyl-CoA in the cytosol. 3-oxoadipyl-CoA thiolase (EC 2.3.1.16, 2.3.1.174), no gene assigned.
- 4-Carboxymuconolactone + H+ => 5-Oxo-4,5-dihydrofuran-2-acetate + CO2 in the cytosol. 4 carboxymuconolactone decarboxylase (EC 4.1.1.44), no gene assigned.

Urea cycle and metabolism of amino groups
- 4-Aminobutanal + H2O + NADP+ <=> 4-Aminobutanoate + 2 H+ + NADPH in the cytosol. 4-Aminobutyraldehyde:NAD+ oxidoreductase (EC 1.2.1.3), encoded by NDCMDGGI_02549.

Aromatic Acid Breakdown
- 4-Hydroxyphenylacetaldehyde + H2O + NAD+ <=> 4-Hydroxyphenylacetate + 2 H+ + NADH in the cytosol. Aldehyde dehydrogenase  4 hydroxyphenylacetaldehyde  NAD (EC 1.2.1.53), encoded by NDCMDGGI_00080.

PHB byosynthesis
- Acetoacetyl-CoA + H+ + NADPH <=> (R)-3-Hydroxybutyryl-CoA + NADP+ in the cytosol. Acetoacetyl CoA reductase (EC 1.1.1.36), no gene assigned.

Riboflavin metabolism
- FMN C17H19N4O9P + H2O => Phosphate + Riboflavin C17H20N4O6 in the cytosol. Acid phosphatase (FMN) (EC 3.1.3.102, 3.1.3.2), encoded by NDCMDGGI_02442.
- GTP + 3 H2O => 2 5 Diamino 6 hydroxy 4 5 phosphoribosylamino pyrimidine + Formate + 2 H+ + Diphosphate in the cytosol. GTP cyclohydrolase II, encoded by NDCMDGGI_01406.

Alternate Carbon, Butanediol Metabolism
- R Acetoin + CoA + NAD+ => Acetaldehyde + Acetyl-CoA + H+ + NADH in the cytosol. Acetoin dehydrogenase, encoded by NDCMDGGI_01069.

Vitamins & Cofactor Biosynthesis
- Adenosyl cobinamide + H2O <=> Adenosyl-cobyric acid + 1-Aminopropan-2-ol in the cytosol. MNXR85327 (EC 3.5.1.90), no gene assigned.

Coenzymes and prosthetic groups
- 5-amino-1-(5-phospho-D-ribosyl)imidazole + H2O => 4-Amino-5-hydroxymethyl-2-methylpyrimidine + Glycolaldehyde + 0.5 O2 + Phosphate in the cytosol. 4 amino 5 hydroxymethyl 2 methylpyrimidine synthetase, encoded by NDCMDGGI_00286.

Ubiquinone Biosynthesis
- 2-Demethylmenaquinone 8 + S-Adenosyl-L-methionine + H+ => S-Adenosyl-L-homocysteine + Menaquinol 8 in the cytosol. S-adenosylmethione:2-demthylmenaquinone methyltransferase (menaquinone 8), encoded by NDCMDGGI_00750.

beta-Alanine metabolism
- L-Carnosine + H2O => Beta-Alanine + L-Histidine in the cytosol. Nalpha-(beta-alanyl)-L-histidine hydrolase IR, encoded by NDCMDGGI_00968.
- Beta-Alanine + Pyruvate <=> L-Alanine + Malonate semialdehyde in the cytosol. B alanine pyruvate aminotransferase (EC 2.6.1.18), encoded by NDCMDGGI_01847.

Cofactor and Prosthetic Group Biosynthesis, Pantothenate and CoA Biosynthesis
- ATP + H+ + Pantetheine 4'-phosphate => Dephospho-CoA + Diphosphate in the cytosol. ATP:pantetheine-4'-phosphate adenylyltransferase (EC 2.7.7.3), encoded by NDCMDGGI_01502.

Urea cycle/amino group metabolism
- L-Arginine + H2O => Ornithine + Urea in the cytosol. Arginase (EC 3.5.3.1), encoded by NDCMDGGI_03001.

Nicotinate and nicotinamide metabolism
- L-Aspartate + NAD+ => 2 H+ + Iminoaspartate + NADH in the cytosol. L-aspartate oxidase (EC 1.4.1.21), encoded by NDCMDGGI_01008.
- L-Aspartate + NADP+ => 2 H+ + Iminoaspartate + NADPH in the cytosol. L-aspartate oxidase (EC 1.4.1.21), encoded by NDCMDGGI_01008.

ROS Detoxification
- 2 Hydrogen peroxide => 2 H2O + O2 in the cytosol. Catalase (EC 1.11.1.21, 1.11.1.6), encoded by NDCMDGGI_01253 or NDCMDGGI_01320.
- 2 H+ + 2 Superoxide anion => Hydrogen peroxide + O2 in the cytosol. Superoxide dismutase (EC 1.15.1.1), encoded by NDCMDGGI_00410 or NDCMDGGI_01791.

Glycerolipid Synthesis
- CDP-Diacylglycerol Hp specific + H2O => CMP + 2 H+ + Phosphatidic acid Hp specific in the cytosol. CDAPPA HP (EC 3.6.1.26), encoded by NDCMDGGI_00619.
- CTP + H+ + Phosphatidic acid Hp specific <=> CDP-Diacylglycerol Hp specific + Diphosphate in the cytosol. DASYN HP (EC 2.7.7.41), no gene assigned.

Cellulose Metabolism
- Cellobiose + Phosphate <=> D-Glucose 1-phosphate + D-Glucose in the cytosol. Cellobiose phosphorylase (EC 2.4.1.20), encoded by NDCMDGGI_01237.

Oxidoreduction of electron transfer metabolites
- Carbon monoxide + Oxidized ferredoxin + H2O => CO2 + Reduced ferredoxin + 2 H+ in the cytosol. CO2FO, no gene assigned.
- H+ + NADPH + Succinyl-CoA <=> CoA + NADP+ + Succinic semialdehyde in the cytosol. Succinyl-coA reductase (NADPH) (EC 1.2.1.76), encoded by NDCMDGGI_01231.

Sulfite metabolism
- Hydrogen cyanide + Thiosulfate => H+ + Sulfite + Thiocyanate in the cytosol. Cyanide sulfurtransferase (EC 2.8.1.1), encoded by NDCMDGGI_00252 or NDCMDGGI_00673.

Energy Metabolism
- Ferricytochrome c + Ferrocytochrome c C42H53FeN8O6S2 <=> Ferricytochrome b + Ferrocytochrome C in the cytosol. Cytochrome b Cytochrome c electron transfer, encoded by NDCMDGGI_01002.
- 2 Ferricytochrome b [cytosol] + Menaquinol 8 [cytosol] => 2 Ferrocytochrome c C42H53FeN8O6S2 [cytosol] + 2 H+ [periplasm] + Menaquinone 8 [cytosol]. Cytochrome b Menaquinone oxidoreductase, no gene assigned.

Membrane bioenergetics
- 4 H+ [cytosol] + Menaquinol 7 [cytosol] + 0.5 O2 [cytosol] => H2O [cytosol] + 4 H+ [extracellular space] + Menaquinone 7 [cytosol]. Menauinol oxidase  72 protons, no gene assigned.

One carbon pool by folate
- 7,8-Dihydrofolate + H+ + NADH => NAD+ + 5,6,7,8-Tetrahydrofolate in the cytosol. Dihydrofolate reductase (NAD+) (EC 1.5.1.3), no gene assigned.
- S Aminomethyldihydrolipoylprotein CH6NS2X + 5,6,7,8-Tetrahydrofolate => Dihydrolipolprotein H2S2X + 5,10-Methylenetetrahydrofolate + Ammonium in the cytosol. Glycine cleavage complex (EC 2.1.2.10), no gene assigned.

Inositol Metabolism
- D-2,3-Diketo 4-deoxy-epi-inositol + H2O => 2-Deoxy-5-keto-D-gluconic acid + H+ in the cytosol. D-2,3-Diketo 4-deoxy-epi-inositol dehydratase (EC 3.7.1), encoded by NDCMDGGI_02954 and NDCMDGGI_02956.

NAD Metabolism
- Deamino-NAD+ + H2O => AMP + 2 H+ + Nicotinate D-ribonucleotide in the cytosol. Deamino-NAD+ nucleotidohydrolase (EC 3.6.1.22, 3.6.1.9), encoded by NDCMDGGI_00988.
- ATP + Deamino-NAD+ + L-Glutamine + H2O => AMP + L-Glutamate + H+ + NAD+ + Diphosphate in the cytosol. Nicotinate-mononucleotide adenylyltransferase (EC 6.3.5.1), encoded by NDCMDGGI_01271.

Alternate Carbon, Ascorbate and Aldarate Metabolism
- 2 5 Dioxopentanoate + H2O + NADP+ <=> 2-Oxoglutarate + 2 H+ + NADPH in the cytosol. Ketoglutarate semialdehyde dehydrogenase, encoded by NDCMDGGI_02593.
- D-Galacturonate + H2O + NAD+ <=> D-Galactarate + 2 H+ + NADH in the cytosol. Galacturonate dehydrogenase, no gene assigned.

Methionine Salvage
- 2,3-diketo-5-methylthio-1-phosphopentane + H2O => 1,2-Dihydroxy-5-(methylthio)pent-1-en-3-one + Phosphate in the cytosol. Enolase-phosphatase E1 (EC 3.1.3.77), encoded by NDCMDGGI_02782.

Fatty acid activation
- ATP + CoA + Octanoate (n-C8:0) => AMP + Octanoyl-CoA (n-C8:0CoA) + Diphosphate in the cytosol. Fatty-acid--CoA ligase (octanoate) (EC 6.2.1.3), no gene assigned.

Formaldehyde Metabolism
- 2 Formaldehyde + H2O => Formate + H+ + Methanol in the cytosol. Formaldehyde dismutase, encoded by NDCMDGGI_00469.

Methane metabolism
- Formate + NAD+ => CO2 + NADH in the cytosol. Formate dehydrogenase (EC 1.2.1.2), encoded by NDCMDGGI_00080 or NDCMDGGI_02313.

Cholesterol metabolism
- Farnesyl diphosphate + Isopentenyl diphosphate => Geranylgeranyl diphosphate + Diphosphate in the cytosol. Farnesyltranstransferase (EC 2.5.1.29), encoded by NDCMDGGI_02272.

Galactose metabolism
- Beta D-Galactose => D-Galactose in the cytosol. Aldose 1-epimerase (galactose) (EC 5.1.3.3), encoded by NDCMDGGI_00380 or NDCMDGGI_00540.

Vitamin B12 and protoheme metabolism
- Adenosyl cobinamide + GTP <=> Adenosyl cobinamide phosphate + GDP + H+ in the cytosol. GDOCBIK, encoded by NDCMDGGI_01104.

Membrane Metabolism
- 5 L Glutamyl L alanine => 5-Oxoproline + L-Alanine in the cytosol. GGLUCT2, no gene assigned.

Glucan Metabolism
- Beta-1,3/1,4-glucan (Barley, n=4, Glc beta1->3,4 Glc) + 3 H2O => 4 D-Glucose in the cytosol. Glucan hydrolysis by beta-1,4- and beta-1,3 glucosidase, encoded by NDCMDGGI_02205.
- Beta-1,3/1,4-glucan (Barley, n=6, Glc beta1->3,4 Glc) + 5 H2O => 6 D-Glucose in the cytosol. Glucan hydrolysis by beta-1,4- and beta-1,3 glucosidase, encoded by NDCMDGGI_02205.

Calvin cycle/Pentose phosphate pathway
- (R)-S-Lactoylglutathione <=> Reduced glutathione + Methylglyoxal in the cytosol. Glyoxalase I; Ni-dependent (EC 4.4.1.5), encoded by NDCMDGGI_00434.

Glutathione metabolism
- 2 Reduced glutathione + Hydrogen peroxide => Oxidized glutathione + 2 H2O in the cytosol. Glutathione peridoxase (EC 1.11.1.9), encoded by NDCMDGGI_00561.
- 5-Oxoproline + ATP + 2 H2O => ADP + L-Glutamate + H+ + Phosphate in the cytosol. 5-Oxoproline amidohydrolase (ATP-hydrolysing) (ir) (EC 3.5.2.9), encoded by NDCMDGGI_01172 or NDCMDGGI_02617 or (NDCMDGGI_01170 and NDCMDGGI_02617).

Aromatic Compounds Degradation, Toluene Pathway
- 4-Hydroxy-2-oxohexanoic acid => Propanal + Pyruvate in the cytosol. 4-hydroxy-2-oxopentanoate aldolase(p-xylene) (EC 4.1.2.n4, 4.1.3.39, 4.1.3.43), no gene assigned.

Heme Degradation
- 5 H+ + 3 NADPH + 3 O2 + Protoheme => Biliverdin cytosol + Carbon monoxide + Fe2+ + 3 H2O + 3 NADP+ in the cytosol. Heme oxygenase 1 (EC 1.14.99.3), encoded by NDCMDGGI_02082.

Citrate cycle (TCA cycle)
- Isocitrate + NAD+ <=> 2-Oxoglutarate + CO2 + NADH in the cytosol. Isocitrate dehydrogenase (NAD) (EC 1.1.1.286, 1.1.1.41), encoded by NDCMDGGI_01766.

Fatty acid elongation
- Acetyl-CoA + 20 H+ + 7 Malonyl CoA + 14 NADPH => 7 CO2 + 8 CoA + 6 H2O + Hexadecanoate (n-C16:0) + 14 NADP+ in the cytosol. B-ketoacyl synthetase (palmitate, n-C16:0) (EC 2.3.1.41, 2.3.1.85), encoded by (NDCMDGGI_01041 and NDCMDGGI_02039) or (NDCMDGGI_00431 and NDCMDGGI_01041 and NDCMDGGI_02039).

Respiratory chain
- D-Lactate + Menaquinone 6 => Menaquinol 6 + Pyruvate in the cytosol. LDH D1, encoded by NDCMDGGI_00740.

Laminarine Metabolism
- H2O + Laminaribiose => 2 D-Glucose in the cytosol. Laminaribiase, encoded by NDCMDGGI_02205.

Energy Production and Conversion
- L-Lactate + Menaquinone 7 => Menaquinol 7 + Pyruvate in the cytosol. Lactate-quinone oxidoreductase, encoded by NDCMDGGI_02091.
- L-Malate + Menaquinone 7 => Menaquinol 7 + Oxaloacetate in the cytosol. Malate dehydrogenase (menaquinone 7 as acceptor), encoded by NDCMDGGI_02091.

Alternate Carbon
- D-Mannose <=> D-Glucose in the cytosol. Manose epimerase, encoded by NDCMDGGI_01729.

Cofactor and Prosthetic Group Biosynthesis, Terpenoid backbone biosynthesis
- 2-C-methyl-D-erythritol 4-phosphate + CTP + H+ => 4-(cytidine 5'-diphospho)-2-C-methyl-D-erythritol + Diphosphate in the cytosol. 2-C-methyl-D-erythritol 4-phosphate cytidylyltransferase, no gene assigned.

Cysteine and methionine metabolism
- L-Methionine <=> D-Methionine in the cytosol. METRR, no gene assigned.

Inositol phosphate metabolism
- D-Glucose 6-phosphate => 1D-myo-Inositol 1-phosphate in the cytosol. Myo Inositol 1 phosphate synthase (EC 5.5.1.4), no gene assigned.

Cofactor biosynthesis: Folate biosynthesis
- 2 H+ + 5,10-Methylenetetrahydrofolate + NADPH => 5-Methyltetrahydrofolate + NADP+ in the cytosol. 5, 10 methylenetetrahydrofolate reductase NADPH (EC 1.5.1.20), encoded by NDCMDGGI_01017.

Other
- H+ + Ammonia <=> Ammonium in the cytosol. Ammomnium proton dissociation, spontaneous (no gene).

Biomass and maintenance functions
- ATP + H2O => ADP + H+ + Phosphate in the cytosol. Nucleoside-triphosphatase (ATP) (EC 3.6.1.15, 3.6.1.3, 3.6.1.5, 3.6.1.8, 3.6.3.1, 3.6.3.10, 3.6.3.11, 3.6.3.12, 3.6.3.14, 3.6.3.15, 3.6.3.16, 3.6.3.17, 3.6.3.18, 3.6.3.19, 3.6.3.2, 3.6.3.20, 3.6.3.21, 3.6.3.22, 3.6.3.23, 3.6.3.24, 3.6.3.25, 3.6.3.26, 3.6.3.27, 3.6.3.28, 3.6.3.29, 3.6.3.3, 3.6.3.30, 3.6.3.31, 3.6.3.32, 3.6.3.33, 3.6.3.34, 3.6.3.35, 3.6.3.36, 3.6.3.37, 3.6.3.38, 3.6.3.39, 3.6.3.4, 3.6.3.40, 3.6.3.41, 3.6.3.42, 3.6.3.43, 3.6.3.44, 3.6.3.46, 3.6.3.47, 3.6.3.48, 3.6.3.49, 3.6.3.5, 3.6.3.50, 3.6.3.51, 3.6.3.52, 3.6.3.53, 3.6.3.54, 3.6.3.6, 3.6.3.7, 3.6.3.8, 3.6.3.9, 3.6.4.1, 3.6.4.10, 3.6.4.11, 3.6.4.12, 3.6.4.13, 3.6.4.2, 3.6.4.3, 3.6.4.4, 3.6.4.5, 3.6.4.6, 3.6.4.7, 3.6.4.8, 3.6.4.9), encoded by NDCMDGGI_01541.
- ATP + H2O => ADP + H+ + Phosphate in the cytosol. ATP maintenance requirement (EC 3.6.1.15, 3.6.1.3, 3.6.1.5), no gene assigned.

Nitrite metabolism
- Nitrate + Reduced thioredoxin => H2O + Nitrite + Oxidized thioredoxin in the cytosol. NTRARz, encoded by NDCMDGGI_01894.

Stickland Reaction
- (S)-3-Methyl-2-oxopentanoate + CoA + 4 H+ + NAD+ => CO2 + 2-methylbutanoyl-CoA + NADH in the cytosol. OIVD2E, no gene assigned.

Photorespiration/Glyoxylate Degredation
- H+ + Oxalate => CO2 + Formate in the cytosol. Oxalate decarboxylase (EC 4.1.1.2), encoded by NDCMDGGI_01030.

Pantothenate and CoA biosynthesis
- Beta-Alanine + ATP + (R)-Pantoate => AMP + H+ + (R)-Pantothenate + Diphosphate in the cytosol. Pantoate---beta-alanine ligase (EC 6.3.2.1), no gene assigned.

Porphyrin and chlorophyll metabolism
- Dihydrosirohydrochlorin + NADP+ => H+ + NADPH + Sirohydrochlorin in the cytosol. PC2DHG, encoded by NDCMDGGI_02064.

Glyoxylate Biosynthesis
- L 1 Pyrroline 3 hydroxy 5 carboxylate + H2O + H+ <=> L 4 Hydroxyglutamate semialdehyde in the cytosol. PHCHGS, no gene assigned.

Nucleotides and nucleic acids
- ATP + N2-Formyl-N1-(5-phospho-D-ribosyl)glycinamide + L-Glutamine + H2O => ADP + 2-(Formamido)-N1-(5-phospho-D-ribosyl)acetamidine + L-Glutamate + 2 H+ + Phosphate in the cytosol. Phosphoribosylformylglycinamidine synthase (EC 6.3.5.3), encoded by (NDCMDGGI_00903 and NDCMDGGI_00904) or (NDCMDGGI_00903 and NDCMDGGI_00904 and NDCMDGGI_00906).
- 2 H2O + O2 + Urate => Allantoin + CO2 + Hydrogen peroxide in the cytosol. Uricase (EC 1.7.3.3), encoded by NDCMDGGI_01488 or NDCMDGGI_01489.

Translation
- Alpha-D-Ribose 5-phosphate + Uracil => H2O + Pseudouridine 5 phosphate in the cytosol. Pseudouridylate synthase, encoded by NDCMDGGI_01821.

Pyridoxine Metabolism
- 2 Hydrogen peroxide + Pyridoxamine => 2 H2O + Ammonium + 0.5 O2 + Pyridoxal in the cytosol. Pyridoxal oxidase (EC 1.4.3.5), encoded by NDCMDGGI_01982.

Raffinose Metabolism
- H2O + Raffinose => D-Fructose + Melibiose in the cytosol. Raffinose hydrolyzing enzyme (EC 3.2.1.26), encoded by NDCMDGGI_02025.

Alternate Carbon source
- H2O + Raffinose => D-Fructose + Melibiose in the periplasm. Raffinose hydrolase (EC 3.2.1.26), encoded by NDCMDGGI_02025.

PEP-dependent transporter
- Phosphoenolpyruvate [cytosol] + D-Sorbitol [extracellular space] => Pyruvate [cytosol] + D-Sorbitol 6-phosphate [cytosol]. D-sorbitol transport via PEP:Pyr PTS, encoded by NDCMDGGI_01592 and NDCMDGGI_01593.

Glycogen and sucrose metabolism
- H2O + Sucrose 6-phosphate => Phosphate + Sucrose in the cytosol. Sucrose-phosphate phosphatase (EC 3.1.3.24), no gene assigned.

Thiamine metabolism
- L-Cysteine + 1-deoxy-D-xylulose + Oxidized ferredoxin + L-Tyrosine => 4-Hydroxy-benzyl alcohol + 4-Methyl-5-(2-hydroxyethyl)-thiazole + CO2 + Reduced ferredoxin + H2O + 2 H+ + Ammonium + Pyruvate in the cytosol. Thiazole synthesis from xylulose, encoded by NDCMDGGI_00736.

Cell Wall/Membrane/Envelope Metabolism
- Phosphoenolpyruvate + UDP-N-acetyl-D-glucosamine => Phosphate + UDP-N-acetyl-3-O-(1-carboxyvinyl)-D-glucosamine in the cytosol. UDP-N-acetylglucosamine 1-carboxyvinyltransferase, encoded by NDCMDGGI_01549.

Amino sugar and nucleotide sugar metabolism
- H+ + NADH + UDP-N-acetyl-3-O-(1-carboxyvinyl)-D-glucosamine => NAD+ + UDP-N-acetylmuramate in the cytosol. UAGHD, encoded by NDCMDGGI_02900.

UREA CYCLE
- H2O + 2 H+ + Urea => CO2 + 2 Ammonium in the cytosol. Urease (EC 3.5.1.5), encoded by NDCMDGGI_02152 or NDCMDGGI_02158 or (NDCMDGGI_02153 and NDCMDGGI_02154) or (NDCMDGGI_02152 and NDCMDGGI_02153 and NDCMDGGI_02154) or (NDCMDGGI_02151 and NDCMDGGI_02152 and NDCMDGGI_02153 and NDCMDGGI_02154 and NDCMDGGI_02156 and NDCMDGGI_02157 and NDCMDGGI_02158).

Channel-type facilitator
- Zinc [extracellular space] => Zinc [cytosol]. Cation Diffusion Facilitator (Cdf) Tcdb:2.A.4.2.3, encoded by NDCMDGGI_01918.